Cardiolipin Biosynthesis CL(18:2(9Z,12Z)/18:1(9Z)/18:1(11Z)/16:1(9Z)) (SMP0079563, PW080579)

Organism: Bos taurus
Category: Metabolite Pathway / Metabolic
Propagated by homology from SMP0029365

Steps:
1. NADH + Dihydroxyacetone phosphate + Hydrogen Ion => NAD + Glycerol 3-phosphate; catalysed by Glycerol-3-phosphate dehydrogenase [NAD(+)], cytoplasmic (GPD1)
2. Linoleoyl-CoA + Glycerol 3-phosphate => Coenzyme A + LPA(18:2(9Z,12Z)/0:0); catalysed by Dihydroxyacetone phosphate acyltransferase (GNPAT)
3. Oleoyl-CoA + LPA(18:2(9Z,12Z)/0:0) => Coenzyme A + PA(18:2(9Z,12Z)/18:1(9Z)); catalysed by 1-acyl-sn-glycerol-3-phosphate acyltransferase delta (AGPAT4)
4. Transport: PA(18:2(9Z,12Z)/18:1(9Z)) [Mitochondrial Outer Membrane] => PA(18:2(9Z,12Z)/18:1(9Z)) [Mitochondrial Inner Membrane]
5. Cytidine triphosphate + PA(18:2(9Z,12Z)/18:1(9Z)) => CDP-DG(18:2(9Z,12Z)/18:1(9Z)) + Pyrophosphate; catalysed by Phosphatidate cytidylyltransferase 2 (CDS2); EC 2.7.7.41
6. CDP-DG(18:2(9Z,12Z)/18:1(9Z)) + Glycerol 3-phosphate => Cytidine monophosphate + PGP(18:2(9Z,12Z)/18:1(9Z)); catalysed by CDP-diacylglycerol--glycerol-3-phosphate 3-phosphatidyltransferase, mitochondrial (PGS1); EC 2.7.8.5
7. Water + PGP(18:2(9Z,12Z)/18:1(9Z)) => PG(18:2(9Z,12Z)/18:1(9Z)) + Phosphate; catalysed by Protein tyrosine phosphatase, mitochondrial 1 (PTPMT1)
8. PG(18:2(9Z,12Z)/18:1(9Z)) + CDP-DG(18:1(11Z)/16:1(9Z)) => Cytidine monophosphate + CL(18:2(9Z,12Z)/18:1(9Z)/18:1(11Z)/16:1(9Z)); catalysed by CRLS1 protein (CRLS1)

Linked pathways:
Glycolysis via Dihydroxyacetone phosphate

Proteins:
Glycerol-3-phosphate dehydrogenase [NAD(+)], cytoplasmic (GPD1, Q5EA88); Phosphatidate cytidylyltransferase 2 (CDS2, A0JNC1); Dihydroxyacetone phosphate acyltransferase (GNPAT, A4IF87); CDP-diacylglycerol--glycerol-3-phosphate 3-phosphatidyltransferase, mitochondrial (PGS1, Q2KJ28); CRLS1 protein (CRLS1, A5PJS7); Protein tyrosine phosphatase, mitochondrial 1 (PTPMT1, Q2NKZ7); 1-acyl-sn-glycerol-3-phosphate acyltransferase delta (AGPAT4, Q5E9R2)

Metabolites:
CDP-DG(18:1(11Z)/16:1(9Z)); CDP-DG(18:2(9Z,12Z)/18:1(9Z)); CL(18:2(9Z,12Z)/18:1(9Z)/18:1(11Z)/16:1(9Z)); Coenzyme A; Cytidine monophosphate; Cytidine triphosphate; Dihydroxyacetone phosphate; Glycerol 3-phosphate; Hydrogen Ion; LPA(18:2(9Z,12Z)/0:0); Linoleoyl-CoA; NAD; NADH; Oleoyl-CoA; PA(18:2(9Z,12Z)/18:1(9Z)); PG(18:2(9Z,12Z)/18:1(9Z)); PGP(18:2(9Z,12Z)/18:1(9Z)); Phosphate; Pyrophosphate; Water

Summary:
Cardiolipin (CL) is an important component of the inner mitochondrial membrane where it constitutes about 20% of the total lipid composition. It is essential for the optimal function of numerous enzymes that are involved in mitochondrial energy metabolism. (Wikipedia) Cardiolipin biosynthesis occurs mainly in the mitochondria, but there also exists an alternative synthesis route for CDP-diacylglycerol that takes place in the endoplasmic reticulum. This second route may supplement this pathway. All membrane-localized enzymes are coloured dark green in the image. First, dihydroxyacetone phosphate (or glycerone phosphate) from glycolysis is used by the cytosolic enzyme glycerol-3-phosphate dehydrogenase [NAD(+)] to synthesize sn-glycerol 3-phosphate. Second, the mitochondrial outer membrane enzyme glycerol-3-phosphate acyltransferase esterifies an acyl-group to the sn-1 position of sn-glycerol 3-phosphate to form 1-acyl-sn-glycerol 3-phosphate (lysophosphatidic acid or LPA). Third, the enzyme 1-acyl-sn-glycerol-3-phosphate acyltransferase converts LPA into phosphatidic acid (PA or 1,2-diacyl-sn-glycerol 3-phosphate) by esterifying an acyl-group to the sn-2 position of the glycerol backbone. PA is then transferred to the inner mitochondrial membrane to continue cardiolipin synthesis. Fourth, magnesium-dependent phosphatidate cytidylyltransferase catalyzes the conversion of PA into CDP-diacylglycerol. Fifth, CDP-diacylglycerol--glycerol-3-phosphate 3-phosphatidyltransferase synthesizes phosphatidylglycerophosphate (PGP). Sixth, phosphatidylglycerophosphatase and protein-tyrosine phosphatase dephosphorylates PGP to form phosphatidylglycerol (PG). Last, cardiolipin synthase catalyzes the synthesis of cardiolipin by transferring a phosphatidyl group from a second CDP-diacylglycerol to PG. It requires a divalent metal cation cofactor.

References:
PMID 22409430, PMID 16305752, PMID 19393038